Histidine metabolism in Salmonella enterica subsp enterica serovar Enteritidis str CDC 2010K 1543
Subsystem of AGORA2 Salmonella enterica subsp enterica serovar Enteritidis str CDC 2010K 1543, a genome-scale metabolic model of Salmonella enterica subsp enterica serovar Enteritidis str CDC 2010K 1543, version 2.01. It holds 17 reactions and 15 genes.

1. ATP phosphoribosyltransferase, EC 2.4.2.17
   ATP + 5-Phospho-alpha-D-ribose 1-diphosphate -> Diphosphate + 1-(5-Phosphoribosyl)-ATP  (cytosol)
   Genes: 882877.3.1817_1.peg

2. phosphoribosyl-ATP pyrophosphatase, EC 3.6.1.31
   H2O + 1-(5-Phosphoribosyl)-ATP -> H+ + Diphosphate + 1-(5-Phosphoribosyl)-AMP  (cytosol)
   Genes: 882877.3.1810_5_4.peg

3. phosphoribosyl-AMP cyclohydrolase, EC 3.5.4.19
   H2O + 1-(5-Phosphoribosyl)-AMP -> 1-(5-Phosphoribosyl)-5-[(5-phosphoribosylamino)methylideneamino]imidazole-4-carboxamide  (cytosol)
   Genes: 882877.3.1810_5_4.peg

4. 1-(5-phosphoribosyl)-5-[(5-phosphoribosylamino)methylideneamino)imidazole-4-carboxamide isomerase, EC 5.3.1.16
   1-(5-Phosphoribosyl)-5-[(5-phosphoribosylamino)methylideneamino]imidazole-4-carboxamide <-> 5-[(5-phospho-1-deoxyribulos-1-ylamino)methylideneamino]-1-(5-phosphoribosyl)imidazole-4-carboxamide  (cytosol)
   Genes: 882877.3.1812_6.peg

5. Imidazole-glycerol-3-phosphate synthase, EC 2.4.2.-
   L-glutamine + 5-[(5-phospho-1-deoxyribulos-1-ylamino)methylideneamino]-1-(5-phosphoribosyl)imidazole-4-carboxamide -> 5-Amino-1-(5-Phospho-D-ribosyl)imidazole-4-carboxamide + D-erythro-1-(Imidazol-4-yl)glycerol 3-phosphate + L-glutamate + H+  (cytosol)
   Genes: 882877.3.1813_7.peg

6. imidazoleglycerol-phosphate dehydratase, EC 4.2.1.19
   D-erythro-1-(Imidazol-4-yl)glycerol 3-phosphate -> H2O + 3-(Imidazol-4-yl)-2-oxopropyl phosphate  (cytosol)
   Genes: 882877.3.1814_11_8.peg

7. Histidinol-phosphate aminotransferase (EC 2.6.1.9)
   2-Oxoglutarate + L-Histidinol phosphate <-> L-glutamate + 3-(Imidazol-4-yl)-2-oxopropyl phosphate  (cytosol)
   Genes: 882877.3.1815_9.peg

8. histidinol-phosphatase, EC 3.1.3.15
   H2O + L-Histidinol phosphate -> L-Histidinol + phosphate  (cytosol)
   Genes: 882877.3.1814_11_8.peg

9. histidinol dehydrogenase, EC 1.1.1.23
   H2O + L-Histidinol + 2 NAD+ -> 3 H+ + L-histidine + 2 NADH  (cytosol)
   Genes: 882877.3.1816_15.peg

10. Histidase, EC 4.3.1.3
   L-histidine -> Ammonium + Urocanate  (cytosol)
   Genes: SEEE1543_RS38645

11. Urocanase, EC 4.2.1.49
   H2O + Urocanate -> 4-Imidazolone-5-propanoate  (cytosol)
   Genes: SEEE1543_RS38650

12. Imidazolonepropionase, EC 3.5.2.7
   4-Imidazolone-5-propanoate + H2O -> N-Formimidoyl-L-glutamate + H+  (cytosol)
   Genes: SEEE1543_RS38665

13. formimidoylglutamase, EC 3.5.3.8
   N-Formimidoyl-L-glutamate + H2O + H+ -> Formamide + L-glutamate  (cytosol)
   Genes: SEEE1543_RS38660

14. L-histidinol:NAD+ oxidoreductase
   L-Histidinol + NAD+ <-> H+ + L-Histidinal + NADH  (cytosol)
   Genes: SEEE1543_RS32315

15. L-histidinal:NAD+ oxidoreductase
   H2O + L-Histidinal + NAD+ -> 2 H+ + L-histidine + NADH  (cytosol)
   Genes: SEEE1543_RS32315

16. Imidazole Acetaldeyde Dehydrogenase, EC 1.2.1.3
   H2O + imidazole-4-acetaldehyde + NAD+ -> 2 H+ + imidazol-4-ylacetate + NADH  (cytosol)
   Genes: SEEE1543_RS44770

17. iad[c] amidohydrolase, EC 3.5.1.4
   H2O + Indole-3-acetamide -> indole-3-acetate + Ammonium  (cytosol)
   Genes: SEEE1543_RS30015 or SEEE1543_RS28460